Pentose phosphate pathway in an organism or community that the file does not name
Subsystem of Model Exported from COBRA Toolbox (emilpaulitz/PCM), a genome-scale metabolic model of an organism or community that the file does not name. It holds 8 reactions and 6 genes.

1. 6-Phosphogluconolactonase (6PGL_h), EC 3.1.1.31
   H2O, water + Glucono-delta-lactone-6-phosphate → H+, proton + 6-Phospho-D-gluconate  (chloroplast)
   Genes: ATTsu_0_5G31250

2. ATP:D-fructose-6-phosphate 1-phosphotransferase (R00756), EC 2.7.1.11
   Adenosine 5-triphosphate + H+, proton + D-Fructose 6-phosphate → Adenosine 5-diphosphate + Fructose 1,6-bisphosphate  (chloroplast)
   Genes: ATTsu_0_2G22240 or ATTsu_0_5G60330

3. D-Ribose 1,5-phosphomutase (R01057), EC 5.4.2.2
   alpha-D-Ribose 1-phosphate ⇌ 2 H+, proton + D-Ribose 5-phosphate  (chloroplast)
   Genes: At5g51820

4. D-glyceraldehyde 3-phosphate:NADP+ oxidoreductase (R01058), EC 1.2.1.9, 1.2.1.90
   H2O, water + Nicotinamide adenine dinucleotide phosphate + Glyceraldehyde 3-phosphate → Nicotinamide adenine dinucleotide phosphate - reduced + 2 H+, proton + 3-Phosphoglycerate  (chloroplast)
   Note: Imported from aragem model, gpr from Uniprot

5. beta-D-glucose:NAD+ 1-oxoreductase (R01520), EC 1.1.1.47
   Nicotinamide adenine dinucleotide + beta-D-Glucose → Nicotinamide adenine dinucleotide - reduced + H+, proton + D-Glucono-1,5-lactone  (chloroplast)
   Genes: GRMZM2G177077_T01.CDS
   Note: Evidence and GPR from Uniprot or BRENDA

6. D-glucono-1,5-lactone lactonohydrolase (R01519), EC 3.1.1.17
   H2O, water + D-Glucono-1,5-lactone → D-Gluconic acid  (chloroplast)
   Note: Evidence and GPR from Uniprot or BRENDA

7. ATP:D-gluconate 6-phosphotransferase (R01737), EC 2.7.1.12
   Adenosine 5-triphosphate + D-Gluconic acid → Adenosine 5-diphosphate + 2 H+, proton + 6-Phospho-D-gluconate  (chloroplast)
   Genes: Potri.019G048200
   Note: Evidence and GPR from Uniprot or BRENDA

8. beta-D-glucose:NADP+ 1-oxoreductase (R01521), EC 1.1.1.47
   Nicotinamide adenine dinucleotide phosphate + beta-D-Glucose → Nicotinamide adenine dinucleotide phosphate - reduced + H+, proton + D-Glucono-1,5-lactone  (chloroplast)
   Genes: GRMZM2G177077_T01.CDS
   Note: Evidence and GPR from Uniprot or BRENDA

Genes: ATTsu_0_2G22240, ATTsu_0_5G60330, ATTsu_0_5G31250, At5g51820, GRMZM2G177077_T01.CDS, Potri.019G048200